ROS detoxification in Mus musculus
Subsystem of ftinit_iMiceBrain_prerefined (BaloniLab/iMiceBrain), a genome-scale metabolic model of Mus musculus. It holds 5 reactions and 3 genes.

reaction | equation | compartment | EC | gene rule | PMID
Superoxide dismutase, extracellular | 2 Proton + 2 Superoxide → Hydrogen Peroxide + Oxygen | extracellular | 1.15.1.1 | Sod3 | -
Superoxide dismutase | 2 Proton + 2 Superoxide → Oxygen + Hydrogen Peroxide | mitochondrion | 1.15.1.1 | Sod2 | -
Superoxide dismutase, nuclear | 2 Proton + 2 Superoxide → Hydrogen Peroxide + Oxygen | nucleus | 1.15.1.1 | Sod1 | -
Superoxide dismutase, peroxisome | 2 Proton + 2 Superoxide → Oxygen + Hydrogen Peroxide | peroxisome | 1.15.1.1 | Sod1 | -
Superoxide dismutase | 2 Proton + 2 Superoxide → Oxygen + Hydrogen Peroxide | cytoplasm | 1.15.1.1 | Sod1 | -